Cell Envelope Biosynthesis in an organism or community that the file does not name
Subsystem of SRR9205642.asm1 (Gibbons-Lab/2021_microbiome_course_data), a genome-scale metabolic model of an organism or community that the file does not name. It holds 44 reactions and 32 genes.
The model file names no subsystems; reactions are grouped by the subsystem or pathway that their identifiers have in BiGG, VMH, KEGG or MetaCyc, so a group may be only a fragment of its pathway.

1. 3-hydroxyacyl-[acyl-carrier-protein] dehydratase (n-C8:0) (3HAD80), EC 2.3.1.-, 2.3.1.85, 2.3.1.86, 4.2.1.58, 4.2.1.59, 4.2.1.61
   (R)-3-Hydroxyoctanoyl-[acyl-carrier protein] -> H2O + Trans-Oct-2-enoyl-[acyl-carrier protein]  (cytosol)
   Genes: k141_17_605
   KEGG R04537; MetaNetX MNXR94888

2. Enoyl-[acyl-carrier-protein] reductase (NADH) (n-C8:0) (EAR80x), EC 2.3.1.-
   H+ + Nicotinamide adenine dinucleotide - reduced + Trans-Oct-2-enoyl-[acyl-carrier protein] -> Nicotinamide adenine dinucleotide + Octanoyl-ACP (n-C8:0ACP)  (cytosol)
   Genes: k141_34_6
   MetaNetX MNXR97867

3. Fatty-acyl-ACP hydrolase (FA80ACPHi), EC 3.1.2.21
   H2O + Octanoyl-ACP (n-C8:0ACP) -> Acyl carrier protein + H+ + Octanoate (n-C8:0)  (cytosol)
   MetaNetX MNXR99125

4. Acyl-[acyl-carrier-protein] synthetase  (n-C14:1) (AACPS2), EC 6.2.1.20
   Acyl carrier protein + ATP + Tetradecenoate (n-C14:1) -> AMP + Diphosphate + Cis-tetradec-7-enoyl-[acyl-carrier protein] (n-C14:1)  (cytosol)
   Genes: k141_29_58 or k141_37_443
   MetaNetX MNXR95141

5. Acyl-[acyl-carrier-protein] synthetase  (n-C16:1) (AACPS4)
   Acyl carrier protein + ATP + Hexadecenoate (n-C16:1) -> AMP + Cis-hexadec-9-enoyl-[acyl-carrier protein] (n-C16:1) + Diphosphate  (cytosol)
   Genes: k141_29_58 or k141_37_443
   MetaNetX MNXR95143

6. Acyl-[acyl-carrier-protein] synthetase  (n-C12:0) (AACPS7), EC 6.2.1.
   Acyl carrier protein + ATP + Dodecanoate (n-C12:0) -> AMP + Dodecanoyl-ACP (n-C12:0ACP) + Diphosphate  (cytosol)
   Genes: k141_29_58 or k141_37_443
   MetaNetX MNXR95146

7. Acyl-[acyl-carrier-protein] synthetase  (n-C8:0) (AACPS9), EC 6.2.1.
   Acyl carrier protein + ATP + Octanoate (n-C8:0) -> AMP + Octanoyl-ACP (n-C8:0ACP) + Diphosphate  (cytosol)
   Genes: k141_29_58 or k141_37_443
   MetaNetX MNXR95148

8. D-alanine-D-alanine ligase (reversible) (ALAALAr), EC 6.3.2.4
   2 D-Alanine + ATP <-> ADP + D-Alanyl-D-alanine + H+ + Phosphate  (cytosol)
   Genes: k141_17_233
   Rhea 11224, 11225; KEGG R01150; MetaNetX MNXR95678

9. UDP-N-acetylmuramoyl-L-alanyl-D-glutamyl-meso-2,6-diaminopimeloyl-D-alanyl-D-alanine synthetase (UGMDDS), EC 6.3.2.10
   D-Alanyl-D-alanine + ATP + UDP-N-acetylmuramoyl-L-alanyl-D-gamma-glutamyl-meso-2,6-diaminopimelate -> ADP + H+ + Phosphate + UDP-N-acetylmuramoyl-L-alanyl-D-glutamyl-meso-2,6-diaminopimeloyl-D-alanyl-D-alanine  (cytosol)
   Genes: k141_17_194
   MetaNetX MNXR105094

10. Phospho-N-acetylmuramoyl-pentapeptide-transferase (meso-2,6-diaminopimelate) (PAPPT3), EC 2.7.8.13
   Undecaprenyl phosphate + UDP-N-acetylmuramoyl-L-alanyl-D-glutamyl-meso-2,6-diaminopimeloyl-D-alanyl-D-alanine -> Undecaprenyl-diphospho-N-acetylmuramoyl-L-alanyl-D-glutamyl-meso-2,6-diaminopimeloyl-D-alanyl-D-alanine + UMP  (cytosol)
   Genes: k141_17_70
   MetaNetX MNXR102373

11. UDP-N-acetylglucosamine-N-acetylmuramyl-(pentapeptide)pyrophosphoryl-undecaprenol N-acetylglucosamine transferase (UAGPT3), EC 2.4.1.227
   UDP-N-acetyl-D-glucosamine + Undecaprenyl-diphospho-N-acetylmuramoyl-L-alanyl-D-glutamyl-meso-2,6-diaminopimeloyl-D-alanyl-D-alanine -> H+ + Undecaprenyl-diphospho-N-acetylmuramoyl-(N-acetylglucosamine)-L-ala-D-glu-meso-2,6-diaminopimeloyl-D-ala-D-ala + UDP  (cytosol)
   Genes: k141_17_67
   Rhea 31227, 31228; KEGG R05032, R06174; MetaNetX MNXR139325

12. Fatty-acid-CoA ligase (decanoate transport via vectoral Co-A coupling) (FACOAL100t2pp)
   ATP [cytosol] + Coenzyme A [cytosol] + Decanoate (n-C10:0) [periplasm] + H+ [periplasm] -> AMP [cytosol] + Decanoyl-CoA (n-C10:0CoA) [cytosol] + H+ [cytosol] + Diphosphate [cytosol]
   Genes: k141_17_257 or k141_37_443 or k141_40_76 or k141_44_178 or k141_54_50
   MetaNetX MNXR99142

13. Fatty-acid-CoA ligase (dodecanoate transport via vectoral Co-A coupling) (FACOAL120t2pp)
   ATP [cytosol] + Coenzyme A [cytosol] + Dodecanoate (n-C12:0) [periplasm] + H+ [periplasm] -> AMP [cytosol] + Dodecanoyl-CoA (n-C12:0CoA) [cytosol] + H+ [cytosol] + Diphosphate [cytosol]
   Genes: k141_17_257 or k141_37_443 or k141_40_76 or k141_44_178 or k141_54_50
   MetaNetX MNXR99144

14. Fatty-acid-CoA thioesterase (dodecanoate) (FACOAE120), EC 3.1.2.2
   Dodecanoyl-CoA (n-C12:0CoA) + H2O -> Coenzyme A + Dodecanoate (n-C12:0) + H+  (cytosol)
   MetaNetX MNXR99128

15. Fatty-acid-CoA ligase (tetradecanoate transport via vectoral Co-A coupling) (FACOAL140t2pp)
   ATP [cytosol] + Coenzyme A [cytosol] + H+ [periplasm] + Tetradecanoate (n-C14:0) [periplasm] -> AMP [cytosol] + H+ [cytosol] + Diphosphate [cytosol] + Tetradecanoyl-CoA (n-C14:0CoA) [cytosol]
   Genes: k141_17_257 or k141_37_443 or k141_40_76 or k141_44_178 or k141_54_50
   MetaNetX MNXR99147

16. Fatty-acid-CoA thioesterase (tetradecanoate) (FACOAE140), EC 3.1.2.2
   H2O + Tetradecanoyl-CoA (n-C14:0CoA) -> Coenzyme A + H+ + Tetradecanoate (n-C14:0)  (cytosol)
   MetaNetX MNXR99129

17. Fatty-acid-CoA ligase (tetradecenoate transport via vectoral Co-A coupling) (FACOAL141t2pp)
   ATP [cytosol] + Coenzyme A [cytosol] + H+ [periplasm] + Tetradecenoate (n-C14:1) [periplasm] -> AMP [cytosol] + H+ [cytosol] + Diphosphate [cytosol] + Tetradecenoyl-CoA (n-C14:1CoA) [cytosol]
   Genes: k141_17_257 or k141_37_443 or k141_40_76 or k141_44_178 or k141_54_50
   MetaNetX MNXR99149

18. Fatty-acid-CoA thioesterase (tetradecenoate) (FACOAE141)
   H2O + Tetradecenoyl-CoA (n-C14:1CoA) -> Coenzyme A + H+ + Tetradecenoate (n-C14:1)  (cytosol)
   MetaNetX MNXR99130

19. Fatty-acid-CoA ligase (hexadecanoate transport via vectoral Co-A coupling) (FACOAL160t2pp)
   ATP [cytosol] + Coenzyme A [cytosol] + H+ [periplasm] + Hexadecanoate (n-C16:0) [periplasm] -> AMP [cytosol] + H+ [cytosol] + Palmitoyl-CoA (n-C16:0CoA) [cytosol] + Diphosphate [cytosol]
   Genes: k141_17_257 or k141_37_443 or k141_40_76 or k141_44_178 or k141_54_50
   Rhea 51716, 51717; MetaNetX MNXR99155

20. Fatty-acid-CoA thioesterase (hexadecanoate) (FACOAE160), EC 3.1.2.2, 3.1.2.22
   H2O + Palmitoyl-CoA (n-C16:0CoA) -> Coenzyme A + H+ + Hexadecanoate (n-C16:0)  (cytosol)
   Rhea 16645, 16646; KEGG R01274; MetaNetX MNXR99131

21. Fatty-acid-CoA ligase (hexadecenoate transport via vectoral Co-A coupling) (FACOAL161t2pp)
   ATP [cytosol] + Coenzyme A [cytosol] + H+ [periplasm] + Hexadecenoate (n-C16:1) [periplasm] -> AMP [cytosol] + H+ [cytosol] + Hexadecenoyl-CoA (n-C16:1CoA) [cytosol] + Diphosphate [cytosol]
   Genes: k141_17_257 or k141_37_443 or k141_40_76 or k141_44_178 or k141_54_50
   MetaNetX MNXR99158

22. Fatty-acid-CoA thioesterase (hexadecenoate) (FACOAE161)
   H2O + Hexadecenoyl-CoA (n-C16:1CoA) -> Coenzyme A + H+ + Hexadecenoate (n-C16:1)  (cytosol)
   MetaNetX MNXR99132

23. Fatty-acid-CoA ligase (octadecanoate transport via vectoral Co-A coupling) (FACOAL180t2pp)
   ATP [cytosol] + Coenzyme A [cytosol] + H+ [periplasm] + Octadecanoate (n-C18:0) [periplasm] -> AMP [cytosol] + H+ [cytosol] + Diphosphate [cytosol] + Stearoyl-CoA (n-C18:0CoA) [cytosol]
   Genes: k141_17_257 or k141_37_443 or k141_40_76 or k141_44_178 or k141_54_50
   Rhea 51720, 51721; MetaNetX MNXR99167

24. Fatty-acid-CoA thioesterase (octadecanoate) (FACOAE180), EC 3.1.2.2
   H2O + Stearoyl-CoA (n-C18:0CoA) -> Coenzyme A + H+ + Octadecanoate (n-C18:0)  (cytosol)
   Rhea 30139, 30140; KEGG R08174; MetaNetX MNXR99133

25. Fatty-acid-CoA ligase (octadecenoate transport via vectoral Co-A coupling) (FACOAL181t2pp)
   ATP [cytosol] + Coenzyme A [cytosol] + H+ [periplasm] + Octadecenoate (n-C18:1) [periplasm] -> AMP [cytosol] + H+ [cytosol] + Octadecenoyl-CoA (n-C18:1CoA) [cytosol] + Diphosphate [cytosol]
   Genes: k141_17_257 or k141_37_443 or k141_40_76 or k141_44_178 or k141_54_50
   MetaNetX MNXR99173

26. Fatty-acid-CoA thioesterase (octadecenoate) (FACOAE181)
   H2O + Octadecenoyl-CoA (n-C18:1CoA) -> Coenzyme A + H+ + Octadecenoate (n-C18:1)  (cytosol)
   MetaNetX MNXR99134

27. Fatty-acid-CoA ligase (hexanoate transport via vectoral Co-A coupling) (FACOAL60t2pp)
   ATP [cytosol] + Coenzyme A [cytosol] + H+ [periplasm] + Hexanoate (n-C6:0) [periplasm] -> AMP [cytosol] + H+ [cytosol] + Hexanoyl-CoA (n-C6:0CoA) [cytosol] + Diphosphate [cytosol]
   Genes: k141_17_257 or k141_37_443 or k141_40_76 or k141_44_178 or k141_54_50
   MetaNetX MNXR99204

28. Fatty-acid-CoA thioesterase (hexanoate) (FACOAE60)
   H2O + Hexanoyl-CoA (n-C6:0CoA) -> Coenzyme A + H+ + Hexanoate (n-C6:0)  (cytosol)
   MetaNetX MNXR99139

29. Fatty-acid-CoA ligase (octanoate transport via vectoral Co-A coupling) (FACOAL80t2pp)
   ATP [cytosol] + Coenzyme A [cytosol] + H+ [periplasm] + Octanoate (n-C8:0) [periplasm] -> AMP [cytosol] + H+ [cytosol] + Octanoyl-CoA (n-C8:0CoA) [cytosol] + Diphosphate [cytosol]
   Genes: k141_17_257 or k141_37_443 or k141_40_76 or k141_44_178 or k141_54_50
   Rhea 51824, 51825; MetaNetX MNXR99206

30. Glucosamine-1-phosphate N-acetyltransferase (G1PACT), EC 2.3.1.157, 2.3.1.4
   Acetyl-CoA + D-Glucosamine 1-phosphate -> N-Acetyl-D-glucosamine 1-phosphate + Coenzyme A + H+  (cytosol)
   Genes: k141_14_155 or k141_14_66 or k141_34_42
   MetaNetX MNXR99841

31. UDP-N-acetylglucosamine diphosphorylase (UAGDP), EC 2.7.7.23
   N-Acetyl-D-glucosamine 1-phosphate + H+ + UTP -> Diphosphate + UDP-N-acetyl-D-glucosamine  (cytosol)
   Genes: k141_14_155 or k141_14_66 or k141_34_42
   MetaNetX MNXR105033

32. UDP-N-acetylglucosamine 1-carboxyvinyltransferase (UAGCVT), EC 2.5.1.7
   Phosphoenolpyruvate + UDP-N-acetyl-D-glucosamine -> Phosphate + UDP-N-acetyl-3-O-(1-carboxyvinyl)-D-glucosamine  (cytosol)
   Genes: k141_40_207
   Rhea 18681, 18682; KEGG R00660; MetaNetX MNXR105032

33. UDP-N-acetylenolpyruvoylglucosamine reductase (UAPGR), EC 1.3.1.98
   H+ + Nicotinamide adenine dinucleotide phosphate - reduced + UDP-N-acetyl-3-O-(1-carboxyvinyl)-D-glucosamine -> Nicotinamide adenine dinucleotide phosphate + UDP-N-acetylmuramate  (cytosol)
   Genes: k141_44_202
   Rhea 12248, 12249; KEGG R03192; MetaNetX MNXR141027

34. UDP-N-acetylmuramoyl-L-alanine synthetase (UAMAS), EC 6.3.2.8
   L-Alanine + ATP + UDP-N-acetylmuramate -> ADP + H+ + Phosphate + UDP-N-acetylmuramoyl-L-alanine  (cytosol)
   Genes: k141_17_66 or k141_17_69
   Rhea 23372, 23373; KEGG R03193; MetaNetX MNXR141024

35. UDP-N-acetylmuramoyl-L-alanyl-D-glutamate synthetase (UAMAGS), EC 6.3.2.9
   ATP + D-Glutamate + UDP-N-acetylmuramoyl-L-alanine -> ADP + H+ + Phosphate + UDP-N-acetylmuramoyl-L-alanyl-D-glutamate  (cytosol)
   Genes: k141_17_69
   Rhea 16429, 16430; KEGG R02783; MetaNetX MNXR105038

36. UDP-N-acetylmuramoyl-L-alanyl-D-glutamyl-meso-2,6-diaminopimelate synthetase (UAAGDS), EC 6.3.2.13
   Meso-2,6-Diaminoheptanedioate + ATP + UDP-N-acetylmuramoyl-L-alanyl-D-glutamate -> ADP + H+ + Phosphate + UDP-N-acetylmuramoyl-L-alanyl-D-gamma-glutamyl-meso-2,6-diaminopimelate  (cytosol)
   Genes: k141_17_71
   MetaNetX MNXR105013

37. UTP-glucose-1-phosphate uridylyltransferase (irreversible) (GALUi), EC 2.7.7.64, 2.7.7.9
   D-Glucose 1-phosphate + H+ + UTP -> Diphosphate + UDPglucose  (cytosol)
   Genes: k141_16_19
   Rhea 19889, 19890; KEGG R00289; MetaNetX MNXR143121

38. Glutamine-fructose-6-phosphate transaminase (GF6PTA), EC 2.6.1.16
   D-Fructose 6-phosphate + L-Glutamine -> D-Glucosamine 6-phosphate + L-Glutamate  (cytosol)
   Genes: k141_14_94
   MetaNetX MNXR100107

39. Phosphoglucosamine mutase (PGAMT), EC 5.4.2.10
   D-Glucosamine 1-phosphate <-> D-Glucosamine 6-phosphate  (cytosol)
   Genes: k141_34_2 or k141_40_39
   Rhea 23424, 23425; KEGG R02060; MetaNetX MNXR102526

40. Glutamate racemase (GLUR), EC 5.1.1.3
   D-Glutamate <-> L-Glutamate  (cytosol)
   Genes: k141_17_243
   Rhea 12813, 12814; KEGG R00260; MetaNetX MNXR100288

41. Mannose-1-phosphate guanylyltransferase (GDP) (MAN1PT2), EC 2.7.7.22
   GDP + H+ + D-Mannose 1-phosphate -> GDP-D-mannose + Phosphate  (cytosol)
   Genes: k141_20_12 or k141_34_44 or k141_44_158
   Rhea 12905, 12906; KEGG R00883; MetaNetX MNXR101376

42. Myo-inositol 1-phosphatase (MI1PP), EC 3.1.3.25
   H2O + 1D-myo-Inositol 1-phosphate -> Myo-Inositol + Phosphate  (cytosol)
   Genes: k141_2_56 or k141_49_140
   Rhea 27670, 27671; KEGG R01185; MetaNetX MNXR101570

43. Undecaprenyl-diphosphatase (UDCPDP)
   H2O + Undecaprenyl diphosphate -> H+ + Phosphate + Undecaprenyl phosphate  (cytosol)
   Genes: k141_0_23 or k141_44_80
   Rhea 17069, 17070; MetaNetX MNXR105042

44. Undecaprenyl-diphosphatase (periplasm) (UDCPDPex)
   H2O + Undecaprenyl diphosphate -> H+ + Phosphate + Undecaprenyl phosphate  (extracellular space)
   Genes: k141_0_23
   Rhea 17069, 17070; MetaNetX MNXR105042

Genes: k141_17_605, k141_29_58, k141_37_443, k141_17_233, k141_34_6, k141_17_257, k141_40_76, k141_44_178, k141_54_50, k141_14_155, k141_14_66, k141_34_42, k141_16_19, k141_14_94, k141_17_243, k141_20_12, k141_34_44, k141_44_158, k141_2_56, k141_49_140, k141_17_70, k141_34_2, k141_40_39, k141_17_71, k141_40_207, k141_17_67, k141_17_69, k141_17_66, k141_44_202, k141_0_23, k141_44_80, k141_17_194